One subsystem of iHN637_Fructose (FrekMown/chemocobra), a genome-scale metabolic model of an organism or community that the file does not name: 85 reactions and 43 genes.
The model file names no subsystems; reactions are grouped by the subsystem or pathway that their identifiers have in BiGG, VMH, KEGG or MetaCyc, so a group may be only a fragment of its pathway.

- Acetoacetyl-ACP + H+ + NADPH <=> (3R)-3-Hydroxyacyl-[acyl-carrier protein] + NADP+ in the cytosol. 3-oxoacyl-[acyl-carrier-protein] reductase (n-C4:0) (EC 1.1.1.100), encoded by CLJU_RS17225 or CLJU_RS20765.
- (3R)-3-Hydroxyacyl-[acyl-carrier protein] => But-2-enoyl-[acyl-carrier protein] + H2O in the cytosol. 3-hydroxyacyl-[acyl-carrier-protein] dehydratase (n-C4:0) (EC 4.2.1.58), encoded by CLJU_RS20750.
- But-2-enoyl-[acyl-carrier protein] + H+ + NADH => Butyryl-ACP (n-C4:0ACP) + NAD+ in the cytosol. Enoyl-[acyl-carrier-protein] reductase (NADH) (n-C4:0) (EC 2.3.1.-), encoded by CLJU_RS20775.
- Butyryl-ACP (n-C4:0ACP) + H+ + Malonyl-[acyl-carrier protein] => 3-Oxohexanoyl-[acyl-carrier protein] + Acyl carrier protein + CO2 in the cytosol. 3-oxoacyl-[acyl-carrier-protein] synthase (n-C6:0) (EC 2.3.1.86), encoded by CLJU_RS20760.
- 3-Oxohexanoyl-[acyl-carrier protein] + H+ + NADPH <=> (R)-3-Hydroxyhexanoyl-[acyl-carrier protein] + NADP+ in the cytosol. 3-oxoacyl-[acyl-carrier-protein] reductase (n-C6:0) (EC 1.1.1.100, 2.3.1.-, 2.3.1.85), encoded by CLJU_RS17225 or CLJU_RS20765.
- (R)-3-Hydroxyhexanoyl-[acyl-carrier protein] => H2O + Trans-Hex-2-enoyl-[acyl-carrier protein] in the cytosol. 3-hydroxyacyl-[acyl-carrier-protein] dehydratase (n-C6:0) (EC 2.3.1.-, 2.3.1.85, 2.3.1.86), encoded by CLJU_RS20750.
- H+ + NADH + Trans-Hex-2-enoyl-[acyl-carrier protein] => Hexanoyl-ACP (n-C6:0ACP) + NAD+ in the cytosol. Enoyl-[acyl-carrier-protein] reductase (NADH) (n-C6:0) (EC 2.3.1.-), encoded by CLJU_RS20775.
- H+ + Hexanoyl-ACP (n-C6:0ACP) + Malonyl-[acyl-carrier protein] => 3-Oxooctanoyl-[acyl-carrier protein] + Acyl carrier protein + CO2 in the cytosol. 3-oxoacyl-[acyl-carrier-protein] synthase (n-C8:0) (EC 2.3.1.86), encoded by CLJU_RS20760.
- 3-Oxooctanoyl-[acyl-carrier protein] + H+ + NADPH <=> (R)-3-Hydroxyoctanoyl-[acyl-carrier protein] + NADP+ in the cytosol. 3-oxoacyl-[acyl-carrier-protein] reductase (n-C8:0) (EC 1.1.1.100, 2.3.1.-, 2.3.1.85), encoded by CLJU_RS17225 or CLJU_RS20765.
- (R)-3-Hydroxyoctanoyl-[acyl-carrier protein] => H2O + Trans-Oct-2-enoyl-[acyl-carrier protein] in the cytosol. 3-hydroxyacyl-[acyl-carrier-protein] dehydratase (n-C8:0) (EC 2.3.1.-, 2.3.1.85, 2.3.1.86), encoded by CLJU_RS20750.
- H+ + NADH + Trans-Oct-2-enoyl-[acyl-carrier protein] => NAD+ + Octanoyl-ACP (n-C8:0ACP) in the cytosol. Enoyl-[acyl-carrier-protein] reductase (NADH) (n-C8:0) (EC 2.3.1.-), encoded by CLJU_RS20775.
- H+ + Malonyl-[acyl-carrier protein] + Octanoyl-ACP (n-C8:0ACP) => 3-Oxodecanoyl-[acyl-carrier protein] + Acyl carrier protein + CO2 in the cytosol. 3-oxoacyl-[acyl-carrier-protein] synthase (n-C10:0) (EC 2.3.1.86), encoded by CLJU_RS20760.
- 3-Oxodecanoyl-[acyl-carrier protein] + H+ + NADPH <=> (R)-3-Hydroxydecanoyl-[acyl-carrier protein] + NADP+ in the cytosol. 3-oxoacyl-[acyl-carrier-protein] reductase (n-C10:0) (EC 1.1.1.100, 2.3.1.-, 2.3.1.85), encoded by CLJU_RS17225 or CLJU_RS20765.
- (R)-3-Hydroxydecanoyl-[acyl-carrier protein] => H2O + Trans-Dec-2-enoyl-[acyl-carrier protein] in the cytosol. 3-hydroxyacyl-[acyl-carrier-protein] dehydratase (n-C10:0) (EC 2.3.1.-, 2.3.1.85, 2.3.1.86), encoded by CLJU_RS20750.
- H+ + NADH + Trans-Dec-2-enoyl-[acyl-carrier protein] => Decanoyl-ACP (n-C10:0ACP) + NAD+ in the cytosol. Enoyl-[acyl-carrier-protein] reductase (NADH) (n-C10:0) (EC 2.3.1.-), encoded by CLJU_RS20775.
- Decanoyl-ACP (n-C10:0ACP) + H+ + Malonyl-[acyl-carrier protein] => 3-Oxododecanoyl-[acyl-carrier protein] + Acyl carrier protein + CO2 in the cytosol. 3-oxoacyl-[acyl-carrier-protein] synthase (n-C12:0) (EC 2.3.1.86), encoded by CLJU_RS20760.
- 3-Oxododecanoyl-[acyl-carrier protein] + H+ + NADPH <=> (R)-3-Hydroxydodecanoyl-[acyl-carrier protein] + NADP+ in the cytosol. 3-oxoacyl-[acyl-carrier-protein] reductase (n-C12:0) (EC 1.1.1.100, 2.3.1.-, 2.3.1.85), encoded by CLJU_RS17225 or CLJU_RS20765.
- (R)-3-Hydroxydodecanoyl-[acyl-carrier protein] => H2O + Trans-Dodec-2-enoyl-[acyl-carrier protein] in the cytosol. 3-hydroxyacyl-[acyl-carrier-protein] dehydratase (n-C12:0) (EC 2.3.1.-, 2.3.1.85, 2.3.1.86), encoded by CLJU_RS20750.
- H+ + NADH + Trans-Dodec-2-enoyl-[acyl-carrier protein] => Dodecanoyl-ACP (n-C12:0ACP) + NAD+ in the cytosol. Enoyl-[acyl-carrier-protein] reductase (NADH) (n-C12:0) (EC 2.3.1.-), encoded by CLJU_RS20775.
- Dodecanoyl-ACP (n-C12:0ACP) + H+ + Malonyl-[acyl-carrier protein] => 3-Oxotetradecanoyl-[acyl-carrier protein] + Acyl carrier protein + CO2 in the cytosol. 3-oxoacyl-[acyl-carrier-protein] synthase (n-C14:0) (EC 2.3.1.86), encoded by CLJU_RS20760.
- 3-Oxotetradecanoyl-[acyl-carrier protein] + H+ + NADPH <=> (R)-3-Hydroxytetradecanoyl-[acyl-carrier protein] + NADP+ in the cytosol. 3-oxoacyl-[acyl-carrier-protein] reductase (n-C14:0) (EC 1.1.1.100, 2.3.1.-, 2.3.1.85), encoded by CLJU_RS17225 or CLJU_RS20765.
- (R)-3-Hydroxytetradecanoyl-[acyl-carrier protein] => H2O + Trans-Tetradec-2-enoyl-[acyl-carrier protein] in the cytosol. 3-hydroxyacyl-[acyl-carrier-protein] dehydratase (n-C14:0) (EC 2.3.1.-, 2.3.1.85, 2.3.1.86), encoded by CLJU_RS20750.
- H+ + NADH + Trans-Tetradec-2-enoyl-[acyl-carrier protein] => Myristoyl-ACP (n-C14:0ACP) + NAD+ in the cytosol. Enoyl-[acyl-carrier-protein] reductase (NADH) (n-C14:0) (EC 2.3.1.-), encoded by CLJU_RS20775.
- H+ + Malonyl-[acyl-carrier protein] + Myristoyl-ACP (n-C14:0ACP) => 3-Oxohexadecanoyl-[acyl-carrier protein] + Acyl carrier protein + CO2 in the cytosol. 3-oxoacyl-[acyl-carrier-protein] synthase (n-C16:0) (EC 2.3.1.86), encoded by CLJU_RS20760.
- 3-Oxohexadecanoyl-[acyl-carrier protein] + H+ + NADPH <=> R-3-hydroxypalmitoyl-[acyl-carrier protein] + NADP+ in the cytosol. 3-oxoacyl-[acyl-carrier-protein] reductase (n-C16:0) (EC 1.1.1.100, 2.3.1.-, 2.3.1.85), encoded by CLJU_RS20765 or CLJU_RS17225.
- R-3-hydroxypalmitoyl-[acyl-carrier protein] => H2O + Trans-Hexadec-2-enoyl-[acyl-carrier protein] in the cytosol. 3-hydroxyacyl-[acyl-carrier-protein] dehydratase (n-C16:0) (EC 2.3.1.-, 2.3.1.85, 2.3.1.86), encoded by CLJU_RS20750.
- H+ + NADH + Trans-Hexadec-2-enoyl-[acyl-carrier protein] => NAD+ + Palmitoyl-ACP (n-C16:0ACP) in the cytosol. Enoyl-[acyl-carrier-protein] reductase (NADH) (n-C16:0) (EC 1.3.1.9), encoded by CLJU_RS20775.
- H+ + Malonyl-[acyl-carrier protein] + Palmitoyl-ACP (n-C16:0ACP) => 3-Oxooctadecanoyl-[acyl-carrier protein] + Acyl carrier protein + CO2 in the cytosol. 3-oxoacyl-[acyl-carrier-protein] synthase (n-C18:0) (EC 2.3.1.41), encoded by CLJU_RS20760.
- 3-Oxooctadecanoyl-[acyl-carrier protein] + H+ + NADPH <=> (R)-3-Hydroxyoctadecanoyl-[acyl-carrier protein] + NADP+ in the cytosol. 3-oxoacyl-[acyl-carrier-protein] reductase (n-C18:0) (EC 1.1.1.100), encoded by CLJU_RS20765 or CLJU_RS17225.
- (R)-3-Hydroxyoctadecanoyl-[acyl-carrier protein] => H2O + Trans-octadec-2-enoyl-[acyl-carrier protein] in the cytosol. 3-hydroxyacyl-[acyl-carrier-protein] dehydratase (n-C18:0) (EC 2.3.1.-, 4.2.1.-, 4.2.1.61), encoded by CLJU_RS20750.
- H+ + NADH + Trans-octadec-2-enoyl-[acyl-carrier protein] => NAD+ + Octadecanoyl-ACP (n-C18:0ACP) in the cytosol. Enoyl-[acyl-carrier-protein] reductase (NADH) (n-C18:0) (EC 1.3.1.9), encoded by CLJU_RS20775.
- Trans-Dec-2-enoyl-[acyl-carrier protein] <=> Cis-dec-3-enoyl-[acyl-carrier protein] (n-C10:1) in the cytosol. Trans-2-decenoyl-ACP isomerase, no gene assigned.
- Cis-dec-3-enoyl-[acyl-carrier protein] (n-C10:1) + H+ + Malonyl-[acyl-carrier protein] => 3-oxo-cis-dodec-5-enoyl-[acyl-carrier protein] + Acyl carrier protein + CO2 in the cytosol. 3-oxoacyl-[acyl-carrier-protein] synthase (n-C12:1) (EC 2.3.1.41), encoded by CLJU_RS20760.
- 3-oxo-cis-dodec-5-enoyl-[acyl-carrier protein] + H+ + NADPH => (R)-3-hydroxy-cis-dodec-5-enoyl-[acyl-carrier protein] + NADP+ in the cytosol. 3-oxoacyl-[acyl-carrier-protein] reductase (n-C12:1) (EC 1.1.1.100), encoded by CLJU_RS17225 or CLJU_RS20765.
- (R)-3-hydroxy-cis-dodec-5-enoyl-[acyl-carrier protein] => H2O + Trans-3-cis-5-dodecenoyl-[acyl-carrier protein] in the cytosol. 3-hydroxyacyl-[acyl-carrier-protein] dehydratase (n-C12:1) (EC 4.2.1.61), encoded by CLJU_RS20750.
- H+ + NADH + Trans-3-cis-5-dodecenoyl-[acyl-carrier protein] => Cis-dodec-5-enoyl-[acyl-carrier protein] (n-C12:1) + NAD+ in the cytosol. Enoyl-[acyl-carrier-protein] reductase (NADH) (n-C12:1) (EC 1.3.1.9), encoded by CLJU_RS20775.
- Cis-dodec-5-enoyl-[acyl-carrier protein] (n-C12:1) + H+ + Malonyl-[acyl-carrier protein] => 3-oxo-cis-myristol-7-eoyl-[acyl-carrier protein] + Acyl carrier protein + CO2 in the cytosol. 3-oxoacyl-[acyl-carrier-protein] synthase (n-C14:1) (EC 2.3.1.41), encoded by CLJU_RS20760.
- 3-oxo-cis-myristol-7-eoyl-[acyl-carrier protein] + H+ + NADPH => (R)-3-hydroxy-cis-myristol-7-eoyl-[acyl-carrier protein] + NADP+ in the cytosol. 3-oxoacyl-[acyl-carrier-protein] reductase (n-C14:1) (EC 1.1.1.100), encoded by CLJU_RS17225 or CLJU_RS20765.
- (R)-3-hydroxy-cis-myristol-7-eoyl-[acyl-carrier protein] => H2O + Trans-3-cis-7-myristoleoyl-[acyl-carrier protein] in the cytosol. 3-hydroxyacyl-[acyl-carrier-protein] dehydratase (n-C14:1) (EC 4.2.1.61), encoded by CLJU_RS20750.
- H+ + NADH + Trans-3-cis-7-myristoleoyl-[acyl-carrier protein] => NAD+ + Cis-tetradec-7-enoyl-[acyl-carrier protein] (n-C14:1) in the cytosol. Enoyl-[acyl-carrier-protein] reductase (NADH) (n-C14:1) (EC 1.3.1.9), encoded by CLJU_RS20775.
- H+ + Malonyl-[acyl-carrier protein] + Cis-tetradec-7-enoyl-[acyl-carrier protein] (n-C14:1) => 3-oxo-cis-palm-9-eoyl-[acyl-carrier protein] + Acyl carrier protein + CO2 in the cytosol. 3-oxoacyl-[acyl-carrier-protein] synthase (n-C16:1) (EC 2.3.1.41), encoded by CLJU_RS20760.
- 3-oxo-cis-palm-9-eoyl-[acyl-carrier protein] + H+ + NADPH => (R)-3-hydroxy-cis-palm-9-eoyl-[acyl-carrier protein] + NADP+ in the cytosol. 3-oxoacyl-[acyl-carrier-protein] reductase (n-C16:1) (EC 1.1.1.100), encoded by CLJU_RS20765 or CLJU_RS17225.
- (R)-3-hydroxy-cis-palm-9-eoyl-[acyl-carrier protein] => H2O + Trans-3-cis-9-palmitoleoyl-[acyl-carrier protein] in the cytosol. 3-hydroxyacyl-[acyl-carrier-protein] dehydratase (n-C16:1) (EC 4.2.1.61), encoded by CLJU_RS20750.
- H+ + NADH + Trans-3-cis-9-palmitoleoyl-[acyl-carrier protein] => Cis-hexadec-9-enoyl-[acyl-carrier protein] (n-C16:1) + NAD+ in the cytosol. Enoyl-[acyl-carrier-protein] reductase (NADH) (n-C16:1) (EC 1.3.1.9), encoded by CLJU_RS20775.
- H+ + Cis-hexadec-9-enoyl-[acyl-carrier protein] (n-C16:1) + Malonyl-[acyl-carrier protein] => 3-oxo-cis-vacc-11-enoyl-[acyl-carrier protein] + Acyl carrier protein + CO2 in the cytosol. 3-oxoacyl-[acyl-carrier-protein] synthase (n-C18:1) (EC 2.3.1.179), encoded by CLJU_RS20760.
- 3-oxo-cis-vacc-11-enoyl-[acyl-carrier protein] + H+ + NADPH => (R)-3-hydroxy-cis-vacc-11-enoyl-[acyl-carrier protein] + NADP+ in the cytosol. 3-oxoacyl-[acyl-carrier-protein] reductase (n-C18:1) (EC 1.1.1.100), encoded by CLJU_RS20765 or CLJU_RS17225.
- (R)-3-hydroxy-cis-vacc-11-enoyl-[acyl-carrier protein] => H2O + Trans-3-cis-11-vacceoyl-[acyl-carrier protein] in the cytosol. 3-hydroxyacyl-[acyl-carrier-protein] dehydratase (n-C18:1) (EC 4.2.1.61), encoded by CLJU_RS20750.
- H+ + NADH + Trans-3-cis-11-vacceoyl-[acyl-carrier protein] => NAD+ + Cis-octadec-11-enoyl-[acyl-carrier protein] (n-C18:1) in the cytosol. Enoyl-[acyl-carrier-protein] reductase (NADH) (n-C18:1) (EC 1.3.1.9), encoded by CLJU_RS20775.
- 2 D-Alanine + ATP <=> ADP + D-Alanyl-D-alanine + H+ + Phosphate in the cytosol. D-alanine-D-alanine ligase (reversible) (EC 6.3.2.4), encoded by CLJU_RS15825.
- D-Alanyl-D-alanine + ATP + UDP-N-acetylmuramoyl-L-alanyl-D-gamma-glutamyl-meso-2,6-diaminopimelate => ADP + H+ + Phosphate + UDP-N-acetylmuramoyl-L-alanyl-D-glutamyl-meso-2,6-diaminopimeloyl-D-alanyl-D-alanine in the cytosol. UDP-N-acetylmuramoyl-L-alanyl-D-glutamyl-meso-2,6-diaminopimeloyl-D-alanyl-D-alanine synthetase (EC 6.3.2.10), encoded by CLJU_RS05195.
- Undecaprenyl phosphate + UDP-N-acetylmuramoyl-L-alanyl-D-glutamyl-meso-2,6-diaminopimeloyl-D-alanyl-D-alanine => Undecaprenyl-diphospho-N-acetylmuramoyl-L-alanyl-D-glutamyl-meso-2,6-diaminopimeloyl-D-alanyl-D-alanine + UMP in the cytosol. Phospho-N-acetylmuramoyl-pentapeptide-transferase (meso-2,6-diaminopimelate) (EC 2.7.8.13), encoded by CLJU_RS05200.
- UDP-N-acetyl-D-glucosamine + Undecaprenyl-diphospho-N-acetylmuramoyl-L-alanyl-D-glutamyl-meso-2,6-diaminopimeloyl-D-alanyl-D-alanine => H+ + Undecaprenyl-diphospho-N-acetylmuramoyl-(N-acetylglucosamine)-L-ala-D-glu-meso-2,6-diaminopimeloyl-D-ala-D-ala + UDP in the cytosol. UDP-N-acetylglucosamine-N-acetylmuramyl-(pentapeptide)pyrophosphoryl-undecaprenol N-acetylglucosamine transferase (EC 2.4.1.227), encoded by CLJU_RS01055 or CLJU_RS04600.
- Undecaprenyl-diphospho-N-acetylmuramoyl-(N-acetylglucosamine)-L-ala-D-glu-meso-2,6-diaminopimeloyl-D-ala-D-ala [cytosol] <=> Undecaprenyl-diphospho-N-acetylmuramoyl-(N-acetylglucosamine)-L-ala-D-glu-meso-2,6-diaminopimeloyl-D-ala-D-ala [extracellular space]. PBP substrate translocator, encoded by CLJU_RS05215.
- Two linked disacharide pentapeptide murein units (uncrosslinked, middle of chain) + Undecaprenyl-diphospho-N-acetylmuramoyl-(N-acetylglucosamine)-L-ala-D-glu-meso-2,6-diaminopimeloyl-D-ala-D-ala => H+ + Three linked disacharide pentapeptide murein units (uncrosslinked, middle of chain) + Undecaprenyl diphosphate in the extracellular space. Murein polymerizing transglycosylase 2 (three linked units), encoded by CLJU_RS16730.
- Three linked disacharide pentapeptide murein units (uncrosslinked, middle of chain) => 2 D-Alanine + Three disacharide linked murein units (pentapeptide crosslinked tetrapeptide (A2pm->D-ala) tetrapeptide corsslinked tetrapeptide (A2pm->D-ala)) (middle of chain) in the extracellular space. Murein crosslinking transpeptidase 1A:(A2pm->D-ala) (periplasm), encoded by CLJU_RS03570 or CLJU_RS16730.
- H2O + Three disacharide linked murein units (pentapeptide crosslinked tetrapeptide (A2pm->D-ala) tetrapeptide corsslinked tetrapeptide (A2pm->D-ala)) (middle of chain) => D-Alanine + Three disacharide linked murein units (tetrapeptide crosslinked tetrapeptide (A2pm->D-ala) & tetrapeptide corsslinked tetrapeptide (A2pm->D-ala)) (middle of chain) in the extracellular space. Murein D,D-carboxypeptidase (murein5px4px4p) (periplasm) (EC 3.4.16.4), encoded by CLJU_RS05525 or CLJU_RS07045.
- H2O + Undecaprenyl diphosphate => H+ + Phosphate + Undecaprenyl phosphate in the extracellular space. Undecaprenyl-diphosphatase (periplasm), encoded by CLJU_RS07805 or CLJU_RS03055.
- Undecaprenyl phosphate [extracellular space] => Undecaprenyl phosphate [cytosol]. Undecaprenyl phosphate transport (external to cytoplasm), no gene assigned.
- 2 Undecaprenyl-diphospho-N-acetylmuramoyl-(N-acetylglucosamine)-L-ala-D-glu-meso-2,6-diaminopimeloyl-D-ala-D-ala => 2 H+ + Two linked disacharide pentapeptide murein units (uncrosslinked, middle of chain) + 2 Undecaprenyl diphosphate in the extracellular space. Murein polymerizing transglycosylase, encoded by CLJU_RS16730.
- Two linked disacharide pentapeptide murein units (uncrosslinked, middle of chain) => D-Alanine + Two disacharide linked murein units, pentapeptide crosslinked tetrapeptide (A2pm->D-ala) (middle of chain) in the extracellular space. Murein crosslinking transpeptidase 1A:(A2pm->D-ala) (periplasm), encoded by CLJU_RS03570 or CLJU_RS16730.
- H2O + Two disacharide linked murein units, pentapeptide crosslinked tetrapeptide (A2pm->D-ala) (middle of chain) => D-Alanine + Two disacharide linked murein units, tetrapeptide corsslinked tetrapeptide (A2pm->D-ala) (middle of chain) in the extracellular space. Murein D,D-carboxypeptidase (murein5px4p) (periplasm) (EC 3.4.16.4), encoded by CLJU_RS05525 or CLJU_RS07045.
- Two linked disacharide pentapeptide murein units (uncrosslinked, middle of chain) => D-Alanyl-D-alanine + Two disacharide linked murein units, pentapeptide corsslinked tripeptide (A2pm->A2pm) (middle of chain) in the extracellular space. Murein crosslinking transpeptidase 1B:(A2pm->A2pm) (periplasm), encoded by CLJU_RS16730.
- H2O + Two linked disacharide pentapeptide murein units (uncrosslinked, middle of chain) => D-Alanine + Two linked disacharide pentapeptide and tetrapeptide murein units (uncrosslinked, middle of chain) in the extracellular space. Murein D,D-carboxypeptidase (murein5p5p) (periplasm) (EC 3.4.16.4), encoded by CLJU_RS05525 or CLJU_RS07045.
- H2O + Two linked disacharide pentapeptide and tetrapeptide murein units (uncrosslinked, middle of chain) => D-Alanine + Two linked disacharide tetrapeptide murein units (uncrosslinked, middle of chain) in the extracellular space. Murein D,D-carboxypeptidase (murein5p4p) (periplasm) (EC 3.4.16.4), encoded by CLJU_RS05525 or CLJU_RS07045.
- Acetyl-CoA + D-Glucosamine 1-phosphate => N-Acetyl-D-glucosamine 1-phosphate + CoA + H+ in the cytosol. Glucosamine-1-phosphate N-acetyltransferase (EC 2.3.1.157, 2.3.1.4), encoded by glmU [CLJU_RS20585].
- N-Acetyl-D-glucosamine 1-phosphate + H+ + UTP => Diphosphate + UDP-N-acetyl-D-glucosamine in the cytosol. UDP-N-acetylglucosamine diphosphorylase (EC 2.7.7.23), encoded by glmU [CLJU_RS20585].
- UDP-N-acetyl-D-glucosamine <=> UDP-N-acetyl-D-mannosamine in the cytosol. UDP-N-acetylglucosamine 2-epimerase (EC 5.1.3.14), encoded by CLJU_RS01150 or CLJU_RS16795.
- Phosphoenolpyruvate + UDP-N-acetyl-D-glucosamine => Phosphate + UDP-N-acetyl-3-O-(1-carboxyvinyl)-D-glucosamine in the cytosol. UDP-N-acetylglucosamine 1-carboxyvinyltransferase (EC 2.5.1.7), encoded by CLJU_RS01205 or CLJU_RS20680.
- H+ + NADPH + UDP-N-acetyl-3-O-(1-carboxyvinyl)-D-glucosamine => NADP+ + UDP-N-acetylmuramate in the cytosol. UDP-N-acetylenolpyruvoylglucosamine reductase (EC 1.3.1.98), encoded by murB [CLJU_RS01560].
- L-Alanine + ATP + UDP-N-acetylmuramate => ADP + H+ + Phosphate + UDP-N-acetylmuramoyl-L-alanine in the cytosol. UDP-N-acetylmuramoyl-L-alanine synthetase (EC 6.3.2.8), encoded by CLJU_RS20600.
- ATP + D-Glutamate + UDP-N-acetylmuramoyl-L-alanine => ADP + H+ + Phosphate + UDP-N-acetylmuramoyl-L-alanyl-D-glutamate in the cytosol. UDP-N-acetylmuramoyl-L-alanyl-D-glutamate synthetase (EC 6.3.2.9), encoded by murD [CLJU_RS20420].
- Meso-2,6-Diaminoheptanedioate + ATP + UDP-N-acetylmuramoyl-L-alanyl-D-glutamate => ADP + H+ + Phosphate + UDP-N-acetylmuramoyl-L-alanyl-D-gamma-glutamyl-meso-2,6-diaminopimelate in the cytosol. UDP-N-acetylmuramoyl-L-alanyl-D-glutamyl-meso-2,6-diaminopimelate synthetase (EC 6.3.2.13), encoded by CLJU_RS05190.
- DTTP + D-Glucose 1-phosphate + H+ => DTDPglucose + Diphosphate in the cytosol. Glucose-1-phosphate thymidylyltransferase (EC 2.7.7.24), encoded by CLJU_RS02620 or CLJU_RS02735.
- DTDPglucose => DTDP-4-dehydro-6-deoxy-D-glucose + H2O in the cytosol. DTDPglucose 4,6-dehydratase (EC 4.2.1.46), encoded by CLJU_RS02730 or CLJU_RS02615.
- DTDP-4-dehydro-6-deoxy-D-glucose => DTDP-4-dehydro-6-deoxy-L-mannose in the cytosol. DTDP-4-dehydrorhamnose 3,5-epimerase (EC 5.1.3.13), encoded by CLJU_RS02630 or CLJU_RS02745.
- DTDP-4-dehydro-6-deoxy-L-mannose + H+ + NADPH => DTDP-L-rhamnose + NADP+ in the cytosol. DTDP-4-dehydrorhamnose reductase (EC 1.1.1.133), encoded by CLJU_RS02625 or CLJU_RS02740.
- D-Glucose 1-phosphate + H+ + UTP <=> Diphosphate + UDPglucose in the cytosol. UTP-glucose-1-phosphate uridylyltransferase (irreversible) (EC 2.7.7.64, 2.7.7.9), encoded by CLJU_RS16855 or CLJU_RS02205.
- H2O + 2 NAD+ + UDPglucose => 3 H+ + 2 NADH + UDP-D-glucuronate in the cytosol. UDPglucose 6-dehydrogenase (EC 1.1.1.22), encoded by CLJU_RS16810.
- D-Fructose 6-phosphate + L-Glutamine => D-Glucosamine 6-phosphate + L-Glutamate in the cytosol. Glutamine-fructose-6-phosphate transaminase (EC 2.6.1.16), encoded by CLJU_RS19905.
- D-Glucosamine 1-phosphate <=> D-Glucosamine 6-phosphate in the cytosol. Phosphoglucosamine mutase (EC 5.4.2.10), encoded by CLJU_RS19915.
- D-Glutamate <=> L-Glutamate in the cytosol. Glutamate racemase (EC 5.1.1.3), encoded by CLJU_RS20665.
- GDP + H+ + D-Mannose 1-phosphate => GDP-D-mannose + Phosphate in the cytosol. Mannose-1-phosphate guanylyltransferase (GDP) (EC 2.7.7.22), encoded by cpsB [CLJU_RS02725] or cpsB [CLJU_RS02610] or CLJU_RS00940.
- H2O + Two linked disacharide pentapeptide and tripeptide murein units (uncrosslinked, middle of chain) => D-Alanine + Two linked disacharide tetrapeptide and tripeptide murein units (uncrosslinked, middle of chain) in the extracellular space. Murein D,D-carboxypeptidase (murein5p3p) (periplasm) (EC 3.4.16.4), encoded by CLJU_RS05525 or CLJU_RS07045.
- H2O + Undecaprenyl diphosphate => H+ + Phosphate + Undecaprenyl phosphate in the cytosol. Undecaprenyl-diphosphatase, encoded by CLJU_RS07805 or CLJU_RS03055.
- UDPgalactose => UDP-D-galacto-1,4-furanose in the cytosol. UDPgalactopyranose mutase (EC 5.4.99.9), encoded by CLJU_RS16525.

Subsystem: Cell Envelope Biosynthesis